One subsystem of panAsp_v3 (panAsp-GEM), a genome-scale metabolic model of Aspergillus: 10 reactions and 17 genes.

1. Homoserine O-acetyltransferase, EC 2.3.1.30
   acetyl-CoA + L-serine => O-acetyl-L-serine + CoA  (cytoplasm)
   Genes: cluster_2645 or cluster_442

2. Cysteine synthase, EC 2.5.1.47
   O-acetyl-L-serine + H2S => acetate + L-cysteine  (cytoplasm)
   Genes: cluster_2352

3. Cysteine dioxygenase, EC 1.13.11.20
   L-cysteine + oxygen => 3-sulfino-L-alanine  (cytoplasm)
   Genes: cluster_14196 or cluster_15813 or cluster_9634

4. Sulfhydryl oxidase, EC 1.8.3.2
   2 L-cysteine + oxygen => L-cystine + 2 H2O  (cytoplasm)
   Genes: cluster_5147

5. Cysteinyl-tRNA synthetase, EC 3.1.1.16
   ATP + L-cysteine + transfer RNA => AMP + L-cysteinyl-tRNA(Cys) + diphosphate  (cytoplasm)
   Genes: cluster_1801

6. Cysteine synthase, EC 2.5.1.47
   O-acetyl-L-serine + H2S => acetate + L-cysteine  (mitochondrion)
   Genes: cluster_11491 or cluster_9692

7. 3(2,5)-bisphosphate nucleotidase, EC 3.1.3.7
   adenosine 3',5'-bisphosphate => AMP + phosphate  (cytoplasm)
   Genes: cluster_408 or cluster_6990 or cluster_7053

8. sulfate adenylyltransferase (ADP), EC 2.7.7.5
   ADP + sulfate <=> 5'-adenylyl sulfate + phosphate  (cytoplasm)
   Genes: cluster_9999

9. ATP sulphurylase, EC 2.7.7.4
   ATP + sulfate => 5'-adenylyl sulfate + diphosphate  (cytoplasm)
   Genes: cluster_6526

10. L-serine dehydratase, EC 4.3.1.17
   L-serine => NH3 + pyruvate  (cytoplasm)
   Genes: cluster_2608 or cluster_9238

Subsystem: Cysteine metabolism